Glyoxylate and dicarboxylate metabolism in Cutibacterium acnes HL007PA1
Subsystem of AGORA2 Cutibacterium acnes HL007PA1, a genome-scale metabolic model of Cutibacterium acnes HL007PA1, version 2.01. It holds 6 reactions and 5 genes.

1. 2-Hydroxy-3-oxoadipate glyoxylate-lyase (carboxylating)
   2-Hydroxy-3-oxoadipate + CO2 <=> 2-Oxoglutarate + glyoxylate + H+  (cytosol)
   Genes: HMPREF9616_RS03370

2. Glyoxylate Oxidase
   glyoxylate + H2O + NAD+ => 2 H+ + NADH + oxalate(2-)  (cytosol)
   Genes: WP_002516030.1

3. Glycerate Kinase, EC 2.7.1.165, 2.7.1.31
   ATP + D-glycerate => D-Glycerate 2-phosphate + ADP + H+  (cytosol)
   Genes: HMPREF9616_RS01765 or WP_002520548.1

4. Ketohexokinase (D-Xylulose), EC 2.7.1.5
   ATP + D-xylulose => ADP + H+ + D-Xylulose 1-phosphate  (cytosol)

5. D-Fructose 1-Phosphate D-Glyceraldehyde-3-Phosphate-Lyase, EC 4.1.2.19
   D-Xylulose 1-phosphate <=> Dihydroxyacetone phosphate + glycolaldehyde  (cytosol)

6. Phosphoglycolate Phosphatase, EC 3.1.3.18
   2-phosphonatoglycolate(3-) + H2O => glycolate + phosphate  (cytosol)
   Genes: HMPREF9616_RS10950

Genes: HMPREF9616_RS03370, WP_002516030.1, HMPREF9616_RS01765, WP_002520548.1, HMPREF9616_RS10950